Cardiolipin Biosynthesis CL(20:2(11Z,14Z)/18:2(9Z,12Z)/20:2(11Z,14Z)/18:0) (SMP0324516)

Organism: Mus musculus
Category: Metabolite Pathway / Metabolic

Description
Cardiolipin (CL) is an important component of the inner mitochondrial membrane where it constitutes about 20% of the total lipid composition. It is essential for the optimal function of numerous enzymes that are involved in mitochondrial energy metabolism (Wikipedia). Cardiolipin biosynthesis occurs mainly in the mitochondria, but there also exists an alternative synthesis route for CDP-diacylglycerol that takes place in the endoplasmic reticulum. This second route may supplement this pathway. All membrane-localized enzymes are coloured dark green in the image. First, dihydroxyacetone phosphate (or glycerone phosphate) from glycolysis is used by the cytosolic enzyme glycerol-3-phosphate dehydrogenase [NAD(+)] to synthesize sn-glycerol 3-phosphate. Second, the mitochondrial outer membrane enzyme glycerol-3-phosphate acyltransferase esterifies an acyl-group to the sn-1 position of sn-glycerol 3-phosphate to form 1-acyl-sn-glycerol 3-phosphate (lysophosphatidic acid or LPA). Third, the enzyme 1-acyl-sn-glycerol-3-phosphate acyltransferase converts LPA into phosphatidic acid (PA or 1,2-diacyl-sn-glycerol 3-phosphate) by esterifying an acyl-group to the sn-2 position of the glycerol backbone. PA is then transferred to the inner mitochondrial membrane to continue cardiolipin synthesis. Fourth, magnesium-dependent phosphatidate cytidylyltransferase catalyzes the conversion of PA into CDP-diacylglycerol. Fifth, CDP-diacylglycerol--glycerol-3-phosphate 3-phosphatidyltransferase synthesizes phosphatidylglycerophosphate (PGP). Sixth, phosphatidylglycerophosphatase and protein-tyrosine phosphatase dephosphorylates PGP to form phosphatidylglycerol (PG). Last, cardiolipin synthase catalyzes the synthesis of cardiolipin by transferring a phosphatidyl group from a second CDP-diacylglycerol to PG. It requires a divalent metal cation cofactor.

Reactions among these elements
1. Dihydroxyacetone phosphate + NADH => Glycerol 3-phosphate + NAD; enzyme: Glycerol-3-phosphate dehydrogenase [NAD(+)], cytoplasmic (Gpd1)
2. Eicosadienoyl-CoA + Glycerol 3-phosphate => Coenzyme A + LysoPA(20:2(11Z,14Z)/0:0); enzyme: Glycerol-3-phosphate acyltransferase (Gpam)
3. LysoPA(20:2(11Z,14Z)/0:0) + Linoleoyl-CoA => PA(20:2(11Z,14Z)/18:2(9Z,12Z)) + Coenzyme A; enzyme: 1-Acyl-sn-glycerol-3-phosphate acyltransferase epsilon (Agpat5)
4. Cytidine triphosphate + PA(20:2(11Z,14Z)/18:2(9Z,12Z)) => Pyrophosphate + CDP-DG(20:2(11Z,14Z)/18:2(9Z,12Z)); enzyme: Phosphatidate cytidylyltransferase 2 (Cds2)
5. CDP-DG(20:2(11Z,14Z)/18:2(9Z,12Z)) + Glycerol 3-phosphate => PGP(20:2(11Z,14Z)/18:2(9Z,12Z)) + Cytidine monophosphate; enzyme: CDP-diacylglycerol--glycerol-3-phosphate 3-phosphatidyltransferase, mitochondrial (Pgs1)

Proteins
Glycerol-3-phosphate dehydrogenase [NAD(+)], cytoplasmic (Gpd1, P13707); Glycerol-3-phosphate dehydrogenase [NAD(+)], cytoplasmic (Gpd1, Q5DTS5); 1-Acyl-sn-glycerol-3-phosphate acyltransferase epsilon (Agpat5, Q9D1E8); 1-acyl-sn-glycerol-3-phosphate acyltransferase epsilon (Agpat5, Q8CGN6); Phosphatidate cytidylyltransferase 2 (Cds2, Q99L43); Phosphatidate cytidylyltransferase 2 (Cds2, Q6NSU1); CDP-diacylglycerol--glycerol-3-phosphate 3-phosphatidyltransferase, mitochondrial (Pgs1, Q8BHF7); CDP-diacylglycerol--glycerol-3-phosphate 3-phosphatidyltransferase, mitochondrial (Pgs1, Q8R4R7); Phosphatidylglycerophosphatase and protein-tyrosine phosphatase 1 (Ptpmt1, Q66GT5); Phosphatidylglycerophosphatase and protein-tyrosine phosphatase 1 (Ptpmt1, Q9D622); Glycerol-3-phosphate acyltransferase; Cardiolipin synthase

Genes in the diagram
Gpam, Crls1

Metabolites
CDP-DG(20:2(11Z,14Z)/18:2(9Z,12Z)); Coenzyme A; Cytidine monophosphate; Cytidine triphosphate; Dihydroxyacetone phosphate; Eicosadienoyl-CoA; Glycerol 3-phosphate; Hydrogen Ion; Linoleoyl-CoA; LysoPA(20:2(11Z,14Z)/0:0); NAD; NADH; PA(20:2(11Z,14Z)/18:2(9Z,12Z)); PG(16:0/16:0); PGP(20:2(11Z,14Z)/18:2(9Z,12Z)); Phosphate; Pyrophosphate; Water

References
PMID 3027100, PMID 3755721, PMID 3015943, PMID 1721057, PMID 16682971, PMID 16141072